Glycerolipid metabolism in Dyadobacter fermentans DSM 18053
Subsystem of EMBL GEMs Dyadobacter fermentans DSM 18053, a genome-scale metabolic model of Dyadobacter fermentans DSM 18053. It holds 3 reactions and 4 genes.
The model file names no subsystems; reactions are grouped by the subsystem or pathway that their identifiers have in BiGG, VMH, KEGG or MetaCyc, so a group may be only a fragment of its pathway.

reaction | equation | compartment | EC | gene rule | PMID
ALCD19y: Alcohol dehydrogenase  glycerol  NADP | D-Glyceraldehyde + H+ + NADPH => Glycerol + NADP+ | cytosol | 1.1.1.72 | WP_015814128.1 or WP_015815154.1 | -
DHAK: Dihydroxyacetone kinase | ATP + Dihydroxyacetone => ADP + Dihydroxyacetone phosphate + H+ | cytosol | 2.7.1.29 | - | -
GLYALDDr: D-Glyceraldehyde dehydrogenase | D-Glyceraldehyde + H2O + NAD+ => (R)-Glycerate + 2 H+ + NADH | cytosol | 1.2.1.3 | WP_015814114.1 or WP_041735681.1 | -

Genes: WP_015814128.1, WP_015815154.1, WP_015814114.1, WP_041735681.1